Pathway: Arginine and proline metabolism - Mycolicibacterium smegmatis INHR1
KEGG pathway msn00330
Organism: Mycolicibacterium smegmatis INHR1 (Prokaryotes > Bacteria > Actinomycetota > Mycolicibacterium)
Derived from the reference map by orthology, which does not show that the pathway is active here.
Class: Metabolism > Amino acid metabolism

[Proline metabolism (module M00972, complete in this genome)]
1. L-Ornithine <=> L-Glutamate 5-semialdehyde. L-Ornithine + 2-Oxoglutarate <=> L-Glutamate 5-semialdehyde + L-Glutamate (R00667, EC 2.6.1.13). Catalysed by ornithine--oxo-acid transaminase: rocD (LI99_07045).
2. L-Glutamate 5-semialdehyde <=> (S)-1-Pyrroline-5-carboxylate. L-Glutamate 5-semialdehyde <=> (S)-1-Pyrroline-5-carboxylate + H2O (R03314). Non-enzymatic.
3. (S)-1-Pyrroline-5-carboxylate <=> L-Proline. L-Proline + NAD+ <=> (S)-1-Pyrroline-5-carboxylate + NADH + H+ (R01248, EC 1.5.1.2). Catalysed by pyrroline-5-carboxylate reductase: LI99_04680. Alternatively: L-Proline + NADP+ <=> (S)-1-Pyrroline-5-carboxylate + NADPH + H+ (R01251, EC 1.5.1.2). Catalysed by pyrroline-5-carboxylate reductase: LI99_04680.
4. L-Proline => (S)-1-Pyrroline-5-carboxylate. L-Proline + Quinone <=> (S)-1-Pyrroline-5-carboxylate + Hydroquinone (R01253, EC 1.5.5.2). Catalysed by proline dehydrogenase: LI99_25305.

[Proline biosynthesis, glutamate => proline (module M00015, complete in this genome)]
1. L-Glutamate => L-Glutamyl 5-phosphate. ATP + L-Glutamate <=> ADP + L-Glutamyl 5-phosphate (R00239, EC 2.7.2.11). Catalysed by glutamate 5-kinase: LI99_22865.
2. L-Glutamyl 5-phosphate => L-Glutamate 5-semialdehyde. L-Glutamate 5-semialdehyde + Orthophosphate + NADP+ <=> L-Glutamyl 5-phosphate + NADPH + H+ (R03313, EC 1.2.1.41). Catalysed by glutamate-5-semialdehyde dehydrogenase: proA (LI99_22690).
3. L-Glutamate 5-semialdehyde <=> (S)-1-Pyrroline-5-carboxylate. L-Glutamate 5-semialdehyde <=> (S)-1-Pyrroline-5-carboxylate + H2O (R03314). Non-enzymatic.
4. (S)-1-Pyrroline-5-carboxylate <=> L-Proline. Reaction R01251 (LI99_04680), as in step 3 of module M00972.

[GABA biosynthesis, eukaryotes, putrescine => GABA (module M00135, partly present)]
1. Putrescine => N-Acetylputrescine. Reaction R01156. No gene is listed for this step.
2. N-Acetylputrescine => N4-Acetylaminobutanal. N-Acetylputrescine + H2O + Oxygen <=> N4-Acetylaminobutanal + Ammonia + Hydrogen peroxide (R04025, EC 1.4.3.4). Catalysed by monoamine oxidase: LI99_10150.
3. N4-Acetylaminobutanal => 4-Acetamidobutanoate. N4-Acetylaminobutanal + NAD+ + H2O <=> 4-Acetamidobutanoate + NADH + H+ (R05050, EC 1.2.1.3). Catalysed by aldehyde dehydrogenase (NAD+): LI99_01550, LI99_01635, LI99_02255, LI99_11140, LI99_12700, LI99_14335, LI99_16860, LI99_23740, LI99_28980.
4. 4-Acetamidobutanoate => 4-Aminobutanoate. Reaction R01987. No gene is listed for this step.

[Further reactions]
L-Arginine => Agmatine. L-Arginine <=> Agmatine + CO2 (R00566, EC 4.1.1.19). Catalysed by arginine decarboxylase: LI99_01330.
Putrescine => gamma-L-Glutamylputrescine. ATP + L-Glutamate + Putrescine <=> ADP + Orthophosphate + gamma-L-Glutamylputrescine (R07414, EC 6.3.1.11). Catalysed by gamma-glutamylputrescine synthase: LI99_19015.
L-Glutamate 5-semialdehyde => L-Glutamate. L-Glutamate 5-semialdehyde + NADP+ + H2O <=> L-Glutamate + NADPH + H+ (R13148, EC 1.2.1.88). Catalysed by 1-pyrroline-5-carboxylate dehydrogenase: LI99_25310.
L-Arginine => L-Ornithine. L-Arginine + 2 H2O <=> L-Ornithine + CO2 + 2 Ammonia (R13308, EC 3.5.3.27). Catalysed by arginine dihydrolase: LI99_07050.
4-Guanidinobutanamide => 4-Guanidinobutanoate. 4-Guanidinobutanamide + H2O <=> 4-Guanidinobutanoate + Ammonia (R03180, EC 3.5.1.4). Catalysed by amidase: LI99_02400, LI99_12550, LI99_17445, LI99_19725, LI99_22230, LI99_32985.
4-Guanidinobutanoate <=> 4-Aminobutanoate. 4-Guanidinobutanoate + H2O <=> 4-Aminobutanoate + Urea (R01990, EC 3.5.3.7). Catalysed by guanidinobutyrase: LI99_17595.
Agmatine => N-Carbamoylputrescine. Agmatine + H2O <=> N-Carbamoylputrescine + Ammonia (R01416, EC 3.5.3.12). Catalysed by agmatine deiminase: LI99_02205.
N-Carbamoylputrescine => Putrescine. N-Carbamoylputrescine + H2O <=> Putrescine + CO2 + Ammonia (R01152, EC 3.5.1.53). Catalysed by N-carbamoylputrescine amidase: LI99_02200.
4-Aminobutyraldehyde => 4-Aminobutanoate. 4-Aminobutyraldehyde + NADP+ + H2O <=> 4-Aminobutanoate + NADPH + H+ (R01986, EC 1.2.1.3). Catalysed by aldehyde dehydrogenase (NAD+): LI99_01550, LI99_01635, LI99_02255, LI99_11140, LI99_12700, LI99_14335, LI99_16860, LI99_23740, LI99_28980.
4-Aminobutyraldehyde => 4-Aminobutanoate. 4-Aminobutyraldehyde + NAD+ + H2O <=> 4-Aminobutanoate + NADH + H+ (R02549, EC 1.2.1.3). Catalysed by aldehyde dehydrogenase (NAD+): LI99_01550, LI99_01635, LI99_02255, LI99_11140, LI99_12700, LI99_14335, LI99_16860, LI99_23740, LI99_28980.
Creatinine <=> Creatine. Creatinine + H2O <=> Creatine (R01884, EC 3.5.2.10). Catalysed by creatinine amidohydrolase: LI99_33955.
Creatinine => N-Methylhydantoin. Creatinine + H2O <=> N-Methylhydantoin + Ammonia (R02922, EC 3.5.4.21). Catalysed by cytosine/creatinine deaminase: LI99_23180.
N-Methylhydantoin <=> N-Carbamoylsarcosine. ATP + N-Methylhydantoin + 2 H2O <=> ADP + Orthophosphate + N-Carbamoylsarcosine (R03187, EC 3.5.2.14). Catalysed by N-methylhydantoinase A: LI99_19740; N-methylhydantoinase B: LI99_19735.
L-Glutamate 5-semialdehyde => L-Glutamate. L-Glutamate 5-semialdehyde + NAD+ + H2O <=> L-Glutamate + NADH + H+ (R00245, EC 1.2.1.88). Catalysed by 1-pyrroline-5-carboxylate dehydrogenase: LI99_25310.
(S)-1-Pyrroline-5-carboxylate => L-Glutamate. (S)-1-Pyrroline-5-carboxylate + NAD+ + 2 H2O <=> L-Glutamate + NADH + H+ (R00707, EC 1.2.1.88). Catalysed by 1-pyrroline-5-carboxylate dehydrogenase: LI99_25310.
L-1-Pyrroline-3-hydroxy-5-carboxylate => Hydroxyproline. Hydroxyproline + NAD+ <=> L-1-Pyrroline-3-hydroxy-5-carboxylate + NADH + H+ (R03291, EC 1.5.1.2). Catalysed by pyrroline-5-carboxylate reductase: LI99_04680.
L-1-Pyrroline-3-hydroxy-5-carboxylate => Hydroxyproline. Hydroxyproline + NADP+ <=> L-1-Pyrroline-3-hydroxy-5-carboxylate + NADPH + H+ (R03293, EC 1.5.1.2). Catalysed by pyrroline-5-carboxylate reductase: LI99_04680.
L-4-Hydroxyglutamate semialdehyde => L-erythro-4-Hydroxyglutamate. L-erythro-4-Hydroxyglutamate + NADH + H+ <=> L-4-Hydroxyglutamate semialdehyde + NAD+ + H2O (R05051, EC 1.2.1.88). Catalysed by 1-pyrroline-5-carboxylate dehydrogenase: LI99_25310.
L-1-Pyrroline-3-hydroxy-5-carboxylate => L-erythro-4-Hydroxyglutamate. L-1-Pyrroline-3-hydroxy-5-carboxylate + NAD+ + 2 H2O <=> L-erythro-4-Hydroxyglutamate + NADH + H+ (R04444, EC 1.2.1.88). Catalysed by 1-pyrroline-5-carboxylate dehydrogenase: LI99_25310.
L-1-Pyrroline-3-hydroxy-5-carboxylate => L-erythro-4-Hydroxyglutamate. L-1-Pyrroline-3-hydroxy-5-carboxylate + NADP+ + 2 H2O <=> L-erythro-4-Hydroxyglutamate + NADPH + H+ (R04445, EC 1.2.1.88). Catalysed by 1-pyrroline-5-carboxylate dehydrogenase: LI99_25310.

[Other genes on the map]
LI99_05325: agmatinase [K25365; EC 3.5.3.7, 3.5.3.10]
LI99_21665: agmatinase [K25365; EC 3.5.3.7, 3.5.3.10]
LI99_22070: agmatinase [K25365; EC 3.5.3.7, 3.5.3.10]

[Modules complete in this genome]
Proline biosynthesis, glutamate => proline (M00015)
Proline degradation, proline => glutamate (M00970)
Proline metabolism (M00972)
